Escherichia coli str. K-12 substr. MG1655 (brsynth/galaxytools): Nucleotide Salvage Pathway
Organism: Escherichia coli str. K-12 substr. MG1655
150 reactions and 99 genes.

1. Nucleoside diphosphatase  GDP (NDP3), EC 3.6.1.42, 3.6.1.5, 3.6.1.6
   GDP + H2O => GMP + H+ + Phosphate  (cytosol)
   Genes: nudJ or yibQ

2. 5'-nucleotidase (GMP) (NTD9), EC 3.1.3.5
   GMP + H2O => Guanosine + Phosphate  (cytosol)
   Genes: yfdR or umpG or yrfG or umpH

3. Purine-nucleoside phosphorylase (Guanosine) (PUNP3), EC 2.4.2.1, 2.4.2.15
   Guanosine + Phosphate <=> Guanine + Alpha-D-Ribose 1-phosphate  (cytosol)
   Genes: xapA or deoD

4. Guanine deaminase (GUAD), EC 3.5.4.3
   Guanine + H2O + H+ => Ammonium + Xanthine  (cytosol)
   Genes: guaD

5. Xanthine phosphoribosyltransferase (XPPT), EC 2.4.2.22, 2.4.2.8
   5-Phospho-alpha-D-ribose 1-diphosphate + Xanthine => Diphosphate + Xanthosine 5'-phosphate  (cytosol)
   Genes: gpt

6. 5'-nucleotidase (XMP) (NTD10), EC 3.1.3.5
   H2O + Xanthosine 5'-phosphate => Phosphate + Xanthosine  (cytosol)
   Genes: umpG

7. Purine-nucleoside phosphorylase (Xanthosine) (PUNP7), EC 2.4.2.-, 2.4.2.1
   Phosphate + Xanthosine <=> Alpha-D-Ribose 1-phosphate + Xanthine  (cytosol)
   Genes: xapA

8. Pyrimidine-nucleoside phosphorylase (uracil) (PYNP2r), EC 2.4.2.2, 2.4.2.3
   Phosphate + Uridine <=> Alpha-D-Ribose 1-phosphate + Uracil  (cytosol)
   Genes: udp

9. Purine-nucleoside phosphorylase (Inosine) (PUNP5), EC 2.4.2.1, 2.4.2.15
   Inosine + Phosphate <=> Hypoxanthine + Alpha-D-Ribose 1-phosphate  (cytosol)
   Genes: xapA or deoD

10. Hypoxanthine phosphoribosyltransferase (Hypoxanthine) (HXPRT), EC 2.4.2.8
   Hypoxanthine + 5-Phospho-alpha-D-ribose 1-diphosphate => IMP + Diphosphate  (cytosol)
   Genes: gpt or hpt

11. 5'-nucleotidase (IMP) (NTD11), EC 3.1.3.5, 3.1.3.99
   H2O + IMP => Inosine + Phosphate  (cytosol)
   Genes: umpG or yrfG

12. Insosine kinase (INSK), EC 2.7.1.73
   ATP + Inosine => ADP + H+ + IMP  (cytosol)
   Genes: gsk

13. Inosine hydrolase (INSH), EC 3.2.2.1, 3.2.2.2, 3.2.2.8
   H2O + Inosine => Hypoxanthine + D-Ribose  (cytosol)
   Genes: rihC

14. Purine-nucleoside phosphorylase (Deoxyinosine) (PUNP6), EC 2.4.2.1, 2.4.2.4
   Deoxyinosine + Phosphate <=> 2-Deoxy-D-ribose 1-phosphate + Hypoxanthine  (cytosol)
   Genes: deoD or xapA

15. Thymidine phosphorylase (TMDPP), EC 2.4.2.2, 2.4.2.4
   Phosphate + Thymidine <=> 2-Deoxy-D-ribose 1-phosphate + Thymine  (cytosol)
   Genes: deoA

16. Deoxyuridine phosphorylase (DURIPP), EC 2.4.2.1, 2.4.2.2, 2.4.2.3, 2.4.2.4
   Deoxyuridine + Phosphate <=> 2-Deoxy-D-ribose 1-phosphate + Uracil  (cytosol)
   Genes: deoA or deoD

17. Purine-nucleoside phosphorylase (Deoxyadenosine) (PUNP2), EC 2.4.2.1
   Deoxyadenosine + Phosphate <=> 2-Deoxy-D-ribose 1-phosphate + Adenine  (cytosol)
   Genes: deoD

18. Purine-nucleoside phosphorylase (Deoxyguanosine) (PUNP4), EC 2.4.2.1, 2.4.2.4
   Deoxyguanosine + Phosphate <=> 2-Deoxy-D-ribose 1-phosphate + Guanine  (cytosol)
   Genes: xapA or deoD

19. Guanine phosphoribosyltransferase (GUAPRT), EC 2.4.2.22, 2.4.2.7, 2.4.2.8
   Guanine + 5-Phospho-alpha-D-ribose 1-diphosphate => GMP + Diphosphate  (cytosol)
   Genes: hpt or gpt

20. Guanylate kinase (GMP:ATP) (GK1), EC 2.7.4.8
   ATP + GMP <=> ADP + GDP  (cytosol)
   Genes: gmk

21. Purine-nucleoside phosphorylase (Adenosine) (PUNP1), EC 2.4.2.1
   Adenosine + Phosphate <=> Adenine + Alpha-D-Ribose 1-phosphate  (cytosol)
   Genes: deoD

22. Adenine phosphoribosyltransferase (ADPT), EC 2.4.2.7, 2.4.2.8
   Adenine + 5-Phospho-alpha-D-ribose 1-diphosphate => AMP + Diphosphate  (cytosol)
   Genes: apt

23. Adenine deaminase (ADD), EC 3.5.4.2
   Adenine + H2O + H+ => Hypoxanthine + Ammonium  (cytosol)
   Genes: adeD

24. Hypoxanthine dehydrogenase (HXAND), EC 1.17.1.4
   H2O + Hypoxanthine + NAD+ => H+ + NADH + Xanthine  (cytosol)
   Genes: xdhB and xdhA and xdhC

25. Xanthine dehydrogenase (XAND), EC 1.17.1.4
   H2O + NAD+ + Xanthine => H+ + NADH + Urate  (cytosol)
   Genes: xdhB and xdhA and xdhC

26. Uracil phosphoribosyltransferase (UPPRT), EC 2.4.2.9
   5-Phospho-alpha-D-ribose 1-diphosphate + Uracil => Diphosphate + UMP  (cytosol)
   Genes: upp

27. 5'-nucleotidase (UMP) (NTD2), EC 3.1.3.5
   H2O + UMP => Phosphate + Uridine  (cytosol)
   Genes: yjjG or umpG or umpH

28. Uridine kinase  ATPUridine (URIK1), EC 2.7.1.213, 2.7.1.48
   ATP + Uridine => ADP + H+ + UMP  (cytosol)
   Genes: udk

29. UMP kinase (UMPK), EC 2.7.4.14, 2.7.4.22, 2.7.4.4
   ATP + UMP <=> ADP + UDP  (cytosol)
   Genes: cmk or pyrH

30. Uridine kinase (GTP:Uridine) (URIK2), EC 2.7.1.48
   GTP + Uridine => GDP + H+ + UMP  (cytosol)
   Genes: udk

31. Dihydrouracil dehydrogenase (NAD) (DURADx), EC 1.3.1.1
   5,6-dihydrouracil + NAD+ <=> H+ + NADH + Uracil  (cytosol)
   Genes: preA and preT

32. Pyrimidine oxygenase (PYROX)
   H+ + NADH + O2 + Uracil => NAD+ + Ureidoacrylate peracid  (cytosol)
   Genes: rutF and rutA

33. Peroxyureidoacrylate hydrolase (URACPAH), EC 3.5.1.110
   H2O + Ureidoacrylate peracid => Carbamate + H+ + Peroxyaminoacrylate  (cytosol)
   Genes: rutB

34. Carbamate deaminase (CBMD), EC 3.5.1.110, 4.2.1.104
   Carbamate + 2 H+ => CO2 + Ammonium  (cytosol)
   Genes: none (spontaneous)

35. Peroxyaminoacrylate reductase (POAACR)
   NADH + Peroxyaminoacrylate => 3-Aminoacrylate + H2O + NAD+  (cytosol)
   Genes: rutC

36. 3-aminoacrylate hydrolase (3AMACHYD), EC 3.5.1.-
   3-Aminoacrylate + H2O + H+ => Malonate semialdehyde + Ammonium  (cytosol)
   Genes: rutD

37. Malonic semialdehyde reductase (MSAR), EC 1.1.1.-, 1.1.1.298
   H+ + Malonate semialdehyde + NADPH => 3-Hydroxypropanoate + NADP+  (cytosol)
   Genes: rutE or ydfG

38. Xanthosine hydrolase (XTSNH), EC 3.2.2.1
   H2O + Xanthosine => D-Ribose + Xanthine  (cytosol)
   Genes: rihC

39. Guanosine kinase (GSNK), EC 2.7.1.73
   ATP + Guanosine => ADP + GMP + H+  (cytosol)
   Genes: gsk

40. Nucleoside diphosphatase  UDP (NDP7), EC 3.6.1.5, 3.6.1.6
   H2O + UDP => H+ + Phosphate + UMP  (cytosol)
   Genes: yibQ

41. Nucleoside triphosphate pyrophosphorylase (gtp) (NTPP2), EC 3.6.1.-, 3.6.1.8, 3.6.1.9
   GTP + H2O => GMP + H+ + Diphosphate  (cytosol)
   Genes: mutT or mazG

42. Nucleoside triphosphate tripolyhydrolase (NTPTP2)
   GTP + H2O => Guanosine + Inorganic triphosphate  (cytosol)
   Genes: dgt

43. Ribonucleoside-diphosphate reductase (ADP) (RNDR1), EC 1.17.4.1
   ADP + Reduced thioredoxin => DADP + H2O + Oxidized thioredoxin  (cytosol)
   Genes: (trxC and nrdB and nrdA) or (trxA and nrdB and nrdA)

44. Nucleoside-diphosphate kinase (ATP:dADP) (NDPK8), EC 2.7.4.6
   ATP + DADP <=> ADP + DATP  (cytosol)
   Genes: adk or ndk

45. DATP amine hydrolysis (spontaneous) (DATPHs)
   DATP + H2O + H+ => DITP(4-) + Ammonium  (cytosol)
   Genes: none (spontaneous)

46. Nucleoside triphosphate pyrophosphorylase (ditp) (NTPP10), EC 3.6.1.-, 3.6.1.66
   DITP(4-) + H2O => DIMP C10H12N4O7P + H+ + Diphosphate  (cytosol)
   Genes: rdgB

47. 5'-nucleotidase (dIMP) (NTD12)
   DIMP C10H12N4O7P + H2O => Deoxyinosine + Phosphate  (cytosol)
   Genes: yrfG or umpG or yfbR or yfdR

48. Nucleoside-triphosphatase (dITP) (NTP11)
   DITP(4-) + H2O => DIDP; 2'-deoxyinosine-5'-diphosphate(3-) + H+ + Phosphate  (cytosol)
   Genes: yjjX

49. Nucleoside triphosphate pyrophosphorylase (datp) (NTPP5), EC 3.6.1.19, 3.6.1.9
   DATP + H2O => DAMP + H+ + Diphosphate  (cytosol)
   Genes: nudB or mazG

50. 5'-nucleotidase (dAMP) (NTD6), EC 3.1.3.5, 3.1.3.89
   DAMP + H2O => Deoxyadenosine + Phosphate  (cytosol)
   Genes: yfbR or umpG or yfdR

51. Deoxyadenosine deaminase (DADA), EC 3.5.4.4
   Deoxyadenosine + H2O + H+ => Deoxyinosine + Ammonium  (cytosol)
   Genes: add

52. Deoxyadenylate kinase (DADK), EC 2.7.4.11, 2.7.4.13, 2.7.4.3
   ATP + DAMP <=> ADP + DADP  (cytosol)
   Genes: adk

53. Ribonucleoside-diphosphate reductase (UDP) (RNDR4), EC 1.17.4.1
   Reduced thioredoxin + UDP => DUDP + H2O + Oxidized thioredoxin  (cytosol)
   Genes: (trxA and nrdB and nrdA) or (nrdB and nrdA and trxC)

54. Nucleoside-diphosphate kinase (ATP:dUDP) (NDPK6), EC 2.7.4.6
   ATP + DUDP <=> ADP + DUTP  (cytosol)
   Genes: adk or ndk

55. DUTP diphosphatase (DUTPDP), EC 3.6.1.-, 3.6.1.23, 3.6.1.9
   DUTP + H2O => DUMP + H+ + Diphosphate  (cytosol)
   Genes: dut or nudI

56. Thymidylate synthase (TMDS), EC 2.1.1.45
   DUMP + 5,10-Methylenetetrahydrofolate => 7,8-Dihydrofolate + DTMP  (cytosol)
   Genes: thyA

57. 5'-nucleotidase (dTMP) (NTD5), EC 3.1.3.35, 3.1.3.5, 3.1.3.89
   DTMP + H2O => Phosphate + Thymidine  (cytosol)
   Genes: yfbR or umpG or yjjG or yfdR

58. Thymidine kinase (ATP:thymidine) (TMDK1), EC 2.7.1.145, 2.7.1.21
   ATP + Thymidine => ADP + DTMP + H+  (cytosol)
   Genes: tdk

59. DTMP kinase (DTMPK), EC 2.7.4.12, 2.7.4.13, 2.7.4.9
   ATP + DTMP <=> ADP + DTDP  (cytosol)
   Genes: tmk

60. Nucleoside-diphosphate kinase (ATP:dTDP) (NDPK4), EC 2.7.4.6
   ATP + DTDP <=> ADP + DTTP  (cytosol)
   Genes: adk or ndk

61. Nucleoside triphosphate pyrophosphorylase (dttp) (NTPP7), EC 3.6.1.19, 3.6.1.9
   DTTP + H2O => DTMP + H+ + Diphosphate  (cytosol)
   Genes: nudI or mazG or yhdE

62. RE2954 (PYK6)
   DTDP + H+ + Phosphoenolpyruvate => DTTP + Pyruvate  (cytosol)
   Genes: pykA

63. 5'-nucleotidase (dUMP) (NTD1), EC 3.1.3.5, 3.1.3.89
   DUMP + H2O => Deoxyuridine + Phosphate  (cytosol)
   Genes: yfbR or umpG or yjjG or yfdR

64. Deoxyuridine kinase (ATP:Deoxyuridine) (DURIK1), EC 2.7.1.145, 2.7.1.21
   ATP + Deoxyuridine => ADP + DUMP + H+  (cytosol)
   Genes: tdk

65. 5'-nucleotidase (CMP) (NTD4), EC 3.1.3.5, 3.1.3.91
   CMP + H2O => Cytidine + Phosphate  (cytosol)
   Genes: umpG or umpH

66. ATP:cytidine 5'-phosphotransferase (CYTDK1), EC 2.7.1.213, 2.7.1.48
   ATP + Cytidine => ADP + CMP + H+  (cytosol)
   Genes: udk

67. Cytidine kinase (GTP) (CYTDK2), EC 2.7.1.213, 2.7.1.48
   Cytidine + GTP => CMP + GDP + H+  (cytosol)
   Genes: udk

68. Cytidine deaminase (CYTD), EC 3.5.4.5
   Cytidine + H2O + H+ => Ammonium + Uridine  (cytosol)
   Genes: cdd

69. CMP nucleosidase (CMPN), EC 3.2.2.10
   CMP + H2O => Cytosine + Alpha-D-Ribose 5-phosphate  (cytosol)

70. Cytosine deaminase (CSND), EC 3.5.4.1
   Cytosine + H2O + H+ => Ammonium + Uracil  (cytosol)
   Genes: codA

71. Adenylate kinase (ADK1), EC 2.7.4.3
   AMP + ATP <=> 2 ADP  (cytosol)
   Genes: adk

72. Gp4G hydrolase (GP4GH)
   P1,P4-Bis(5'-guanosyl) tetraphosphate + H2O => 2 GDP + 2 H+  (cytosol)
   Genes: apaH

73. Cytidylate kinase (CMP) (CYTK1), EC 2.7.4.14, 2.7.4.25
   ATP + CMP <=> ADP + CDP  (cytosol)
   Genes: cmk

74. CDP phosphohydrolase (CDPPH), EC 3.6.1.5, 3.6.1.6
   CDP + H2O => CMP + H+ + Phosphate  (cytosol)
   Genes: yibQ

75. Ribonucleoside-diphosphate reductase (CDP) (RNDR3), EC 1.17.4.1
   CDP + Reduced thioredoxin => DCDP + H2O + Oxidized thioredoxin  (cytosol)
   Genes: (trxA and nrdB and nrdA) or (trxC and nrdB and nrdA)

76. Cytidylate kinase (dCMP) (CYTK2), EC 2.7.4.13, 2.7.4.14, 2.7.4.25
   ATP + DCMP <=> ADP + DCDP  (cytosol)
   Genes: cmk

77. Nucleoside-diphosphate kinase (ATP:dCDP) (NDPK7), EC 2.7.4.6
   ATP + DCDP <=> ADP + DCTP  (cytosol)
   Genes: adk or ndk

78. Nucleoside triphosphate pyrophosphorylase (dctp) (NTPP3), EC 3.6.1.12, 3.6.1.65, 3.6.1.9
   DCTP + H2O => DCMP + H+ + Diphosphate  (cytosol)
   Genes: mazG or nudI or nudG

79. 5'-nucleotidase (dCMP) (NTD3), EC 3.1.3.5, 3.1.3.89
   DCMP + H2O => Deoxycytidine + Phosphate  (cytosol)
   Genes: yfbR or umpG or yfdR

80. Deoxycytidine deaminase (DCYTD), EC 3.5.4.5
   Deoxycytidine + H2O + H+ => Deoxyuridine + Ammonium  (cytosol)
   Genes: cdd

81. DCTP deaminase (DCTPD), EC 3.5.4.13
   DCTP + H2O + H+ => DUTP + Ammonium  (cytosol)
   Genes: dcd

82. Nucleoside-diphosphate kinase (ATP:CDP) (NDPK3), EC 2.7.4.6
   ATP + CDP <=> ADP + CTP  (cytosol)
   Genes: ndk or adk

83. Nucleoside triphosphate pyrophosphorylase (ctp) (NTPP4), EC 3.6.1.65, 3.6.1.8, 3.6.1.9
   CTP + H2O => CMP + H+ + Diphosphate  (cytosol)
   Genes: nudG or mazG

84. Nucleoside-triphosphatase (CTP) (NTP5), EC 3.6.1.15, 3.6.1.5
   CTP + H2O => CDP + H+ + Phosphate  (cytosol)
   Genes: rsgA

85. Ribonucleoside-diphosphate reductase (CDP) (glutaredoxin) (RNDR3b)
   CDP + Glutaredoxin (reduced) => DCDP + Glutaredoxin (oxidized) + H2O  (cytosol)
   Genes: (nrdF and nrdE and grxB) or (grxA and nrdF and nrdE) or (nrdF and nrdE and grxC) or (nrdF and nrdE and grxD)

86. Pyruvate kinase(4) (PYK4), EC 2.7.1.40
   CDP + H+ + Phosphoenolpyruvate => CTP + Pyruvate  (cytosol)
   Genes: pykA

87. Ribonucleoside-triphosphate reductase (CTP) (flavodoxin) (RNTR3c2)
   CTP + 2 Flavodoxin reduced + 2 H+ => DCTP + 2 Flavodoxin semi oxidized + H2O  (cytosol)
   Genes: (fldB and nrdD) or (nrdD and fpr and fldA and nrdG) or (nrdD and fpr and fldB and nrdG) or (fldA and nrdD)

88. Nucleoside-diphosphate kinase (ATP:UDP) (NDPK2), EC 2.7.4.6
   ATP + UDP <=> ADP + UTP  (cytosol)
   Genes: adk or ndk

89. Nucleoside triphosphate pyrophosphorylase (utp) (NTPP8), EC 3.6.1.8, 3.6.1.9
   H2O + UTP => H+ + Diphosphate + UMP  (cytosol)
   Genes: mazG or yhdE

90. Ribonucleoside-triphosphate reductase (UTP) (flavodoxin) (RNTR4c2)
   2 Flavodoxin reduced + 2 H+ + UTP => DUTP + 2 Flavodoxin semi oxidized + H2O  (cytosol)
   Genes: (fldA and nrdD) or (nrdD and fpr and fldA and nrdG) or (nrdD and fpr and fldB and nrdG) or (fldB and nrdD)

91. Nucleoside-diphosphate kinase (ATP:GDP) (NDPK1), EC 2.7.4.6
   ATP + GDP <=> ADP + GTP  (cytosol)
   Genes: adk or ndk

92. AMP nucleosidase (AMPN), EC 3.2.2.4
   AMP + H2O => Adenine + Alpha-D-Ribose 5-phosphate  (cytosol)
   Genes: amn

93. 5'-nucleotidase (AMP) (NTD7), EC 3.1.3.5
   AMP + H2O => Adenosine + Phosphate  (cytosol)
   Genes: yrfG or umpG or yfdR or umpH

94. Adenosine deaminase (ADA), EC 3.5.4.4
   Adenosine + H2O + H+ => Inosine + Ammonium  (cytosol)
   Genes: add

95. Adenosine kinase (ADNK1), EC 2.7.1.20, 2.7.1.74
   Adenosine + ATP => ADP + AMP + H+  (cytosol)
   Genes: adk

96. ADPribose diphosphatase (ADPRDP), EC 3.6.1.13
   ADPribose + H2O => AMP + 2 H+ + Alpha-D-Ribose 5-phosphate  (cytosol)
   Genes: nudE or nudF

97. Nicotinate-nucleotide adenylyltransferase (NNATr), EC 2.7.7.1, 2.7.7.18
   ATP + H+ + Nicotinate D-ribonucleotide <=> Deamino-NAD+ + Diphosphate  (cytosol)
   Genes: nadD

98. Nucleoside triphosphate pyrophosphorylase (atp) (NTPP6), EC 3.6.1.8, 3.6.1.9
   ATP + H2O => AMP + H+ + Diphosphate  (cytosol)
   Genes: mazG or ycaO

99. Ap5A hydrolase (AP5AH), EC 3.6.1.61
   P1,P5-Bis(5'-adenosyl) pentaphosphate + H2O => ADP + ATP + 2 H+  (cytosol)
   Genes: apaH

100. Adenylate cyclase (ADNCYC), EC 4.6.1.1
   ATP => CAMP + Diphosphate  (cytosol)
   Genes: cyaA

101. 3',5'-cyclic-nucleotide phosphodiesterase (PDE1), EC 3.1.4.17, 3.1.4.53
   CAMP + H2O => AMP + H+  (cytosol)
   Genes: dosP or cpdA

102. Nucleoside-triphosphatase (GTP) (NTP3), EC 3.6.1.15, 3.6.1.5, 3.6.5.1, 3.6.5.2, 3.6.5.3, 3.6.5.4, 3.6.5.5, 3.6.5.6
   GTP + H2O => GDP + H+ + Phosphate  (cytosol)
   Genes: selB or argK or yjiA or rsgA or hypB or yeiR or hflX

103. Adentylate kinase (GTP) (ADK3), EC 2.7.4.10, 2.7.4.4
   AMP + GTP <=> ADP + GDP  (cytosol)
   Genes: adk

104. Nucleoside-triphosphatase (GTP) (periplasm) (NTP3pp), EC 3.6.1.15, 3.6.1.5, 3.6.5.1, 3.6.5.2, 3.6.5.3, 3.6.5.4, 3.6.5.5, 3.6.5.6
   GTP + H2O => GDP + H+ + Phosphate  (periplasm)
   Genes: appA

105. 5'-nucleotidase (dGMP) (NTD8pp), EC 3.1.3.5, 3.1.3.89
   DGMP + H2O => Deoxyguanosine + Phosphate  (periplasm)
   Genes: aphA or ushA

106. Ribonucleoside-diphosphate reductase (UDP) (glutaredoxin) (RNDR4b)
   Glutaredoxin (reduced) + UDP => DUDP + Glutaredoxin (oxidized) + H2O  (cytosol)
   Genes: (nrdF and nrdE and grxD) or (grxA and nrdF and nrdE) or (nrdF and nrdE and grxC) or (nrdF and nrdE and grxB)

107. Ribonucleoside-diphosphate reductase (ADP) (glutaredoxin) (RNDR1b)
   ADP + Glutaredoxin (reduced) => DADP + Glutaredoxin (oxidized) + H2O  (cytosol)
   Genes: (grxA and nrdF and nrdE) or (nrdF and nrdE and grxB) or (nrdF and nrdE and grxC) or (nrdF and nrdE and grxD)

108. Ribonucleoside-diphosphate reductase (GDP) (glutaredoxin) (RNDR2b)
   GDP + Glutaredoxin (reduced) => DGDP + Glutaredoxin (oxidized) + H2O  (cytosol)
   Genes: (nrdF and nrdE and grxD) or (grxA and nrdF and nrdE) or (nrdF and nrdE and grxB) or (nrdF and nrdE and grxC)

109. Nucleoside-diphosphate kinase (ATP:dGDP) (NDPK5), EC 2.7.4.6
   ATP + DGDP <=> ADP + DGTP  (cytosol)
   Genes: adk or ndk

110. Nucleoside triphosphate pyrophosphorylase (dgtp) (NTPP1), EC 3.6.1.-, 3.6.1.19, 3.6.1.9
   DGTP + H2O => DGMP + H+ + Diphosphate  (cytosol)
   Genes: mutT or mazG

111. Deoxyguanylate kinase (dGMP:ATP) (DGK1), EC 2.7.4.12, 2.7.4.13, 2.7.4.8
   ATP + DGMP <=> ADP + DGDP  (cytosol)
   Genes: gmk

112. 5'-nucleotidase (dGMP) (NTD8), EC 3.1.3.5, 3.1.3.89
   DGMP + H2O => Deoxyguanosine + Phosphate  (cytosol)
   Genes: yrfG or umpG or yfbR or yfdR

113. Nucleoside triphosphate tripolyhydrolase (NTPTP1), EC 3.1.5.1
   DGTP + H2O => Deoxyguanosine + Inorganic triphosphate  (cytosol)
   Genes: dgt

114. Guanylate cyclase (GUACYC), EC 4.6.1.1, 4.6.1.2
   GTP => 3',5'-Cyclic GMP + Diphosphate  (cytosol)

115. 3',5'-cyclic-nucleotide phosphodiesterase (PDE4), EC 3.1.4.17, 3.1.4.35
   3',5'-Cyclic GMP + H2O => GMP + H+  (cytosol)
   Genes: dosP

116. 2',3'-cyclic-nucleotide phosphodiesterase (UMP) (periplasm) (23PDE2pp), EC 3.1.4.16
   2',3'-Cyclic UMP + H2O => 3 UMP + H+  (periplasm)
   Genes: cpdB

117. 3'-nucleotidase (UMP) (periplasm) (3NTD2pp), EC 3.1.3.6
   3 UMP + H2O => Phosphate + Uridine  (periplasm)
   Genes: cpdB or phoA

118. 2',3'-cyclic-nucleotide phosphodiesterase (CMP) (periplasm) (23PDE4pp), EC 3.1.4.16
   2',3'-Cyclic CMP + H2O => 3 CMP + H+  (periplasm)
   Genes: cpdB

119. 3'-nucleotidase (CMP) (periplasm) (3NTD4pp), EC 3.1.3.6
   3 CMP + H2O => Cytidine + Phosphate  (periplasm)
   Genes: phoA or cpdB or phoA

120. 2',3'-cyclic-nucleotide phosphodiesterase (GMP) (periplasm) (23PDE9pp), EC 3.1.4.16
   2',3'-Cyclic GMP + H2O => Guanosine 3 phosphate + H+  (periplasm)
   Genes: cpdB

121. 3'-nucleotidase (GMP) (periplasm) (3NTD9pp), EC 3.1.3.6
   Guanosine 3 phosphate + H2O => Guanosine + Phosphate  (periplasm)
   Genes: cpdB or phoA

122. ATP amine hydrolysis (spontaneous) (ATPHs), EC 3.5.4.17, 3.5.4.18
   ATP + H2O + H+ => ITP + Ammonium  (cytosol)
   Genes: none (spontaneous)

123. Adentylate kinase (ITP) (ADK4)
   AMP + ITP <=> ADP + IDP  (cytosol)
   Genes: adk

124. Nucleoside triphosphate pyrophosphorylase (itp) (NTPP9), EC 3.6.1.-, 3.6.1.8, 3.6.1.9
   H2O + ITP => H+ + IMP + Diphosphate  (cytosol)
   Genes: rdgB

125. Nucleoside-triphosphatase (ITP) (NTP10), EC 3.6.1.-, 3.6.1.5
   H2O + ITP => H+ + IDP + Phosphate  (cytosol)
   Genes: rsgA or yjjX

126. GTP amine hydrolysis (spontaneous) (GTPHs)
   GTP + H2O + H+ => Ammonium + XTP  (cytosol)
   Genes: none (spontaneous)

127. Nucleoside triphosphate pyrophosphorylase (xtp) (NTPP11), EC 3.6.1.-, 3.6.1.66
   H2O + XTP => H+ + Diphosphate + Xanthosine 5'-phosphate  (cytosol)
   Genes: rdgB

128. Nucleoside-triphosphatase (XTP) (NTP12), EC 3.6.1.-
   H2O + XTP => H+ + Phosphate + XDP  (cytosol)
   Genes: yjjX

129. 5'-nucleotidase (XMP) (NTD10pp), EC 3.1.3.5
   H2O + Xanthosine 5'-phosphate => Phosphate + Xanthosine  (periplasm)
   Genes: aphA or ushA

130. 5'-nucleotidase (dUMP) (NTD1pp), EC 3.1.3.5, 3.1.3.89
   DUMP + H2O => Deoxyuridine + Phosphate  (periplasm)
   Genes: ushA or aphA

131. 5'-nucleotidase (UMP) (NTD2pp), EC 3.1.3.5
   H2O + UMP => Phosphate + Uridine  (periplasm)
   Genes: ushA or aphA or phoA

132. 5'-nucleotidase (dCMP) (NTD3pp), EC 3.1.3.5, 3.1.3.89
   DCMP + H2O => Deoxycytidine + Phosphate  (periplasm)
   Genes: ushA or aphA

133. 5'-nucleotidase (CMP) (NTD4pp), EC 3.1.3.5, 3.1.3.91
   CMP + H2O => Cytidine + Phosphate  (periplasm)
   Genes: aphA or ushA or phoA

134. 5'-nucleotidase (dTMP) (NTD5pp), EC 3.1.3.35, 3.1.3.5, 3.1.3.89
   DTMP + H2O => Phosphate + Thymidine  (periplasm)
   Genes: aphA or ushA

135. 5'-nucleotidase (dAMP) (NTD6pp), EC 3.1.3.5, 3.1.3.89
   DAMP + H2O => Deoxyadenosine + Phosphate  (periplasm)
   Genes: ushA or aphA

136. 5'-nucleotidase (AMP) (NTD7pp), EC 3.1.3.5
   AMP + H2O => Adenosine + Phosphate  (periplasm)
   Genes: aphA or ushA or phoA

137. 5'-nucleotidase (GMP) (NTD9pp), EC 3.1.3.5
   GMP + H2O => Guanosine + Phosphate  (periplasm)
   Genes: aphA or ushA or phoA

138. 5'-nucleotidase (dIMP) (periplasm) (NTD12pp)
   DIMP C10H12N4O7P + H2O => Deoxyinosine + Phosphate  (periplasm)
   Genes: ushA or aphA

139. 2',3'-cyclic-nucleotide phosphodiesterase (AMP) (periplasm) (23PDE7pp), EC 3.1.4.16
   2',3'-Cyclic AMP + H2O => 3 AMP + H+  (periplasm)
   Genes: cpdB

140. 3'-nucleotidase (AMP) (periplasm) (3NTD7pp), EC 3.1.3.6
   3 AMP + H2O => Adenosine + Phosphate  (periplasm)
   Genes: cpdB or phoA

141. Ribonucleoside-diphosphate reductase (GDP) (RNDR2), EC 1.17.4.1
   GDP + Reduced thioredoxin => DGDP + H2O + Oxidized thioredoxin  (cytosol)
   Genes: (trxA and nrdB and nrdA) or (trxC and nrdB and nrdA)

142. 5'-nucleotidase (IMP) (NTD11pp), EC 3.1.3.5, 3.1.3.99
   H2O + IMP => Inosine + Phosphate  (periplasm)
   Genes: ushA or aphA

143. Diguanylate cyclase (DGUNC)
   2 GTP => Cyclic diguanosine monophosphate + 2 Diphosphate  (cytosol)
   Genes: dgcT or dgcP or dgcM or dgcZ or dosC

144. Linear diguanylate phosphodiesterase (LDGUNPD)
   5-Phosphoguanylyl(3->5)guanosine + H2O => 2 GMP + H+  (cytosol)
   Genes: pdeR

145. Ribonucleoside-triphosphate reductase (ATP) (flavodoxin) (RNTR1c2)
   ATP + 2 Flavodoxin reduced + 2 H+ => DATP + 2 Flavodoxin semi oxidized + H2O  (cytosol)
   Genes: (fldA and nrdD) or (nrdD and fpr and fldA and nrdG) or (nrdD and fpr and fldB and nrdG) or (fldB and nrdD)

146. Ribonucleoside-triphosphate reductase (GTP) (flavodoxin) (RNTR2c2)
   2 Flavodoxin reduced + GTP + 2 H+ => DGTP + 2 Flavodoxin semi oxidized + H2O  (cytosol)
   Genes: (nrdD and fpr and fldA and nrdG) or (nrdD and fpr and fldB and nrdG) or (fldB and nrdD) or (fldA and nrdD)

147. Ap4A synthetase (AP4AS), EC 2.7.7.-
   2 ATP + H+ => P1,P4-Bis(5'-adenosyl) tetraphosphate + Diphosphate  (cytosol)
   Genes: lysU

148. Ap4A hydrolase (AP4AH), EC 3.6.1.41
   P1,P4-Bis(5'-adenosyl) tetraphosphate + H2O => 2 ADP + 2 H+  (cytosol)
   Genes: apaH

149. Pyruvate kinase(2) (PYK2), EC 2.7.1.40
   H+ + Phosphoenolpyruvate + UDP => Pyruvate + UTP  (cytosol)
   Genes: pykA

150. Pyruvate kinase(3) (PYK3), EC 2.7.1.40
   GDP + H+ + Phosphoenolpyruvate => GTP + Pyruvate  (cytosol)
   Genes: pykA

Genes: deoA, udk, gpt, hpt, adk, ndk, udp, deoD, nudJ, yibQ, mutT, mazG, dgt, xapA, trxC, nrdB, nrdA, trxA, thyA, tdk, gsk, yjjG, umpG, umpH, yfbR, yfdR, yrfG, apt, apaH, cmk, gmk, guaD, tmk, amn, pyrH, upp, add, adeD, nudE, nudF, nadD, nudG, nudI, ycaO, yhdE, cdd, dcd, codA, cyaA, selB, argK, yjiA, rsgA, hypB, yeiR, hflX, appA, aphA, ushA, rihC, nrdF, nrdE, grxB, grxA, grxC, grxD, cpdB, rdgB, phoA, nudB, xdhB, xdhA, xdhC, dut, dosP, cpdA, yjjX, preA, preT, dgcT, dgcP, dgcM, dgcZ, dosC, pdeR, rutD, rutE, ydfG, rutB, rutC, rutF, rutA, fldA, nrdD, fpr, nrdG, fldB, lysU, pykA